Triacylglycerol Degradation TG(20:1(11Z)/20:0/20:1(11Z)) (SMP0013709, PW014573)

Organism: Arabidopsis thaliana
Category: Metabolite Pathway / Metabolic

Description
In higher plants, the primary seed storage reserve is triacylglycerol rather than carbohydrates. Thus, triacylglycerol degradation is an important pathway from which plants obtain energy for growth. First, triacylglycerol lipase, an enzyme localized to the oil body (storage vacuole) membrane, catalyzes the conversion of a triglyceride into a 1,2-diglyceride. Second, the predicted enzyme diglyceride lipase (coloured orange in the image) is theorized to catalyze the conversion of a 1,2-diglyceride iinto a 2-acylglycerol. Third, a 2-acylglycerol is spontaneously converted into a 1-monoglyceride. Fourth, acylhydrolase catalyzes the conversion of a 1-monoglyceride into glycerol. Fifth, glycerol kinase catalyzes the conversion of glycerol into glycerol 3-phosphate. Sixth, glycerol-3-phosphate dehydrogenase (coloured dark green in the image), localized to the mitochondrial inner membrane, catalyzes the conversion of glycerol 3-phosphate into glycerone phosphate.

Reactions
1. Water + TG(20:1(11Z)/20:0/20:1(11Z)) => Hydrogen Ion + 11Z-Eicosenoic acid + DG(20:1(11Z)/20:0/0:0); enzyme: triacylglycerol lipase (SDP1); EC 3.1.1.3
2. Water + DG(20:1(11Z)/20:0/0:0) => MG(0:0/20:0/0:0) + Hydrogen Ion + 11Z-Eicosenoic acid; enzyme: diglyceride lipase (?); EC 3.1.1.34/3.1.1.79
3. MG(0:0/20:0/0:0) => MG(20:0/0:0/0:0); spontaneous
4. Water + MG(20:0/0:0/0:0) => Glycerol + Arachidic acid + Hydrogen Ion; enzyme: acylhydrolase (DSEL); EC 3.1.1.23
5. Glycerol + Adenosine triphosphate <=> Adenosine diphosphate + Hydrogen Ion + Glycerol 3-phosphate; enzyme: glycerol kinase (NHO1); EC 2.7.1.30
6. Transport: Glycerol 3-phosphate [Cytosol] => Glycerol 3-phosphate [Mitochondrial Inner Membrane]; transporter: glycerol 3-phosphate transporter (?)
7. Glycerol 3-phosphate + an electron-transfer quinone => Glycerone phosphate + electron-transfer quinol; enzyme: glycerol-3-phosphate dehydrogenase (SDP6); EC 1.1.5.3

Linked pathways
diacylglycerol and triacylglycerol biosynthesis via TG(20:1(11Z)/20:0/20:1(11Z))

Proteins
glycerol kinase (NHO1, Q9M8L4); acylhydrolase (DSEL, O49523); glycerol 3-phosphate transporter (?, Z0Z000); glycerol-3-phosphate dehydrogenase (SDP6, Q9SS48); diglyceride lipase (?, Z0Z000); triacylglycerol lipase (SDP1, Q9LZA6)

Metabolites
11Z-Eicosenoic acid; Adenosine diphosphate; Adenosine triphosphate; Arachidic acid; DG(20:1(11Z)/20:0/0:0); Glycerol; Glycerol 3-phosphate; Glycerone phosphate; Hydrogen Ion; MG(0:0/20:0/0:0); MG(20:0/0:0/0:0); TG(20:1(11Z)/20:0/20:1(11Z)); Water; an electron-transfer quinone; electron-transfer quinol

References
PMID 22303259, PMID 21477884, PMID 14756771, PMID 12586344, PMID 11130712, PMID 27862469, PMID 11130713